Pelethenecus_faecipullorum_corn_gapFilled_adapted (ParkinsonLab/Chicken_microbiome): ppGpp biosynthesis
Organism: an organism or community that the file does not name
16 reactions and 2 genes.

- ATP + 2'-Deoxy-5-hydroxymethylcytidine-5'-diphosphate <=> ADP + 2'-Deoxy-5-hydroxymethylcytidine-5'-triphosphate in the cytosol. ATP:2'-deoxy-5-hydroxymethylcytidine-5'-diphosphate phosphotransferase (EC 2.7.4.6), encoded by k141_79_4309_3668.
- ATP + UDP <=> ADP + UTP in the cytosol. ATP:UDP phosphotransferase (EC 2.7.4.6), encoded by k141_79_4309_3668.
- ATP + GDP <=> ADP + GTP in the cytosol. ATP:GDP phosphotransferase (EC 2.7.4.6), encoded by k141_79_4309_3668.
- ATP + NDP <=> ADP + NTP in the cytosol. ATP:nucleoside-diphosphate phosphotransferase (EC 2.7.4.6), encoded by k141_79_4309_3668.
- ATP + GTP => 2 H+ + AMP + Guanosine 5'-triphosphate,3'-diphosphate in the cytosol. ATP:GTP 3'-diphosphotransferase (EC 2.7.6.5), encoded by k141_76_27229_25139.
- H2O + Guanosine 5'-triphosphate,3'-diphosphate => Phosphate + H+ + Guanosine 3',5'-bis(diphosphate) in the cytosol. Guanosine 3'-diphosphate 5'-triphosphate 5'-phosphohydrolase (EC 3.6.1.40), no gene assigned.
- H2O + Guanosine 3',5'-bis(diphosphate) => PPi + GDP in the cytosol. guanosine-3',5'-bis(diphosphate) 3'-diphosphohydrolase (EC 3.1.7.2), encoded by k141_76_27229_25139.
- ATP + CDP <=> ADP + CTP in the cytosol. ATP:CDP phosphotransferase (EC 2.7.4.6), encoded by k141_79_4309_3668.
- ATP + IDP <=> ADP + ITP in the cytosol. ATP:IDP phosphotransferase (EC 2.7.4.6), encoded by k141_79_4309_3668.
- ATP + dADP <=> ADP + dATP in the cytosol. ATP:dADP phosphotransferase (EC 2.7.4.6), encoded by k141_79_4309_3668.
- ATP + dGDP <=> ADP + dGTP in the cytosol. ATP:dGDP phosphotransferase (EC 2.7.4.6), encoded by k141_79_4309_3668.
- ATP + dTDP <=> ADP + TTP in the cytosol. ATP:dTDP phosphotransferase (EC 2.7.4.6), encoded by k141_79_4309_3668.
- ATP + dCDP <=> ADP + dCTP in the cytosol. ATP:dCDP phosphotransferase (EC 2.7.4.6), encoded by k141_79_4309_3668.
- ATP + dUDP <=> ADP + dUTP in the cytosol. ATP:dUDP phosphotransferase (EC 2.7.4.6), encoded by k141_79_4309_3668.
- ATP + dIDP <=> ADP + dITP in the cytosol. ATP:dIDP phosphotransferase (EC 2.7.4.6), encoded by k141_79_4309_3668.
- ATP + GDP => 2 H+ + AMP + Guanosine 3',5'-bis(diphosphate) in the cytosol. GDP diphosphokinase (EC 2.7.6.5), encoded by k141_76_27229_25139.

Genes: k141_79_4309_3668, k141_76_27229_25139